A KEGG organism pathway
Organism: Sulfitobacter sp. PM12 (Prokaryotes > Bacteria > Alphaproteobacteria > Sulfitobacter)
Genes are placed on KEGG's reference pathway by orthology. The organism may not use every step.
Only part of this genome's gene assignments is listed here.

[Reactions]
- D-Glucuronolactone <=> D-Glucarate. D-Glucuronolactone + NAD+ + 2 H2O <=> D-Glucarate + NADH + H+ (R02957, EC 1.2.1.3). Catalysed by aldehyde dehydrogenase (NAD+): AADW22_00605.
- 2,5-Dioxopentanoate <=> 2-Oxoglutarate. 2,5-Dioxopentanoate + NADP+ + H2O <=> 2-Oxoglutarate + NADPH + H+ (R00264, EC 1.2.1.3). Catalysed by aldehyde dehydrogenase (NAD+): AADW22_00605.

This pathway is Ascorbate and aldarate metabolism - Sulfitobacter sp. PM12.
KEGG pathway sulp00053
Class: Metabolism > Carbohydrate metabolism
